Gut microbiome atlas model msp_0464: Tryptophan metabolism
Organism: [Eubacterium] ramulus 2 (metagenomic species pangenome msp_0464)
7 reactions.
The model file names no subsystems; reactions are grouped by the subsystem or pathway that their identifiers have in BiGG, VMH, KEGG or MetaCyc, so a group may be only a fragment of its pathway.

1. N-Formylanthranilate amidohydrolase, EC 3.5.1.9
   H2O + Formylanthranilate ⇌ Formate + H+ + Anthranilate  (cytosol)

2. N-Formyl-L-kynurenine amidohydrolase, EC 3.5.1.9
   H2O + N-Formylkynurenine ⇌ Formate + H+ + L-Kynurenine  (cytosol)

3. Aryl-formylamine amidohydrolase, EC 3.5.1.9
   H2O + 5-Hydroxy-N-formylkynurenine ⇌ Formate + H+ + 5-Hydroxykynurenine  (cytosol)

4. Indole-3-acetaldehyde:NAD+ oxidoreductase, EC 1.2.1.3
   H2O + NAD + Indoleacetaldehyde → NADH + 2 H+ + Indoleacetate  (cytosol)

5. 3-Indoleacetonitrile aminohydrolase, EC 3.5.5.1
   2 H2O + 3-Indoleacetonitrile ⇌ NH3 + Indoleacetate  (cytosol)

6. Indole-3-acetamide amidohydrolase, EC 3.5.1.4
   H2O + Indole-3-acetamide → NH3 + Indoleacetate  (cytosol)

7. 5-Hydroxyindoleacetaldehyde:NAD+ oxidoreductase, EC 1.2.1.3
   H2O + NAD + 5-Hydroxyindoleacetaldehyde → NADH + 2 H+ + 5-Hydroxyindoleacetate  (cytosol)